# Cardiolipin Biosynthesis CL(i-12:0/i-21:0/i-21:0/i-22:0) (SMP0054256, PW055164)

Organism: Homo sapiens
Category: Disease

## Summary
Cardiolipin (CL) is an important component of the inner mitochondrial membrane where it constitutes about 20% of the total lipid composition. It is essential for the optimal function of numerous enzymes that are involved in mitochondrial energy metabolism. (Wikipedia) Cardiolipin biosynthesis occurs mainly in the mitochondria, but there also exists an alternative synthesis route for CDP-diacylglycerol that takes place in the endoplasmic reticulum. This second route may supplement this pathway. All membrane-localized enzymes are coloured dark green in the image. First, dihydroxyacetone phosphate (or glycerone phosphate) from glycolysis is used by the cytosolic enzyme glycerol-3-phosphate dehydrogenase [NAD(+)] to synthesize sn-glycerol 3-phosphate. Second, the mitochondrial outer membrane enzyme glycerol-3-phosphate acyltransferase esterifies an acyl-group to the sn-1 position of sn-glycerol 3-phosphate to form 1-acyl-sn-glycerol 3-phosphate (lysophosphatidic acid or LPA). Third, the enzyme 1-acyl-sn-glycerol-3-phosphate acyltransferase converts LPA into phosphatidic acid (PA or 1,2-diacyl-sn-glycerol 3-phosphate) by esterifying an acyl-group to the sn-2 position of the glycerol backbone. PA is then transferred to the inner mitochondrial membrane to continue cardiolipin synthesis. Fourth, magnesium-dependent phosphatidate cytidylyltransferase catalyzes the conversion of PA into CDP-diacylglycerol. Fifth, CDP-diacylglycerol--glycerol-3-phosphate 3-phosphatidyltransferase synthesizes phosphatidylglycerophosphate (PGP). Sixth, phosphatidylglycerophosphatase and protein-tyrosine phosphatase dephosphorylates PGP to form phosphatidylglycerol (PG). Last, cardiolipin synthase catalyzes the synthesis of cardiolipin by transferring a phosphatidyl group from a second CDP-diacylglycerol to PG. It requires a divalent metal cation cofactor. Newly synthesized cardiolipins undergo remodeling, a process carried out by the enzyme tafazzin. A mutated tafazzin gene disrupts this post-synthetic remodeling and causes Barth syndrome (BTHS), an X-linked human disease (PMID: 16973164). BTHS patients seem to lack acyl specificity and consequently, many potential cardiolipin species can exist (PMID: 16226238).

## Reactions and transport
1. NADH + Dihydroxyacetone phosphate + Hydrogen Ion => NAD + Glycerol 3-phosphate; catalysed by Glycerol-3-phosphate dehydrogenase [NAD(+)], cytoplasmic (GPD1)
2. Isododecanoyl-CoA + Glycerol 3-phosphate => Coenzyme A + LPA(i-12:0/0:0); catalysed by Glycerol-3-phosphate acyltransferase 1, mitochondrial (GPAM)
3. LPA(i-12:0/0:0) + Isoheneicosanoyl-CoA => Coenzyme A + PA(i-12:0/i-21:0); catalysed by 1-acyl-sn-glycerol-3-phosphate acyltransferase epsilon (AGPAT5)
4. Cytidine triphosphate + PA(i-12:0/i-21:0) => CDP-DG(i-12:0/i-21:0) + Pyrophosphate; catalysed by Phosphatidate cytidylyltransferase 2 (CDS2); EC 2.7.7.41
5. CDP-DG(i-12:0/i-21:0) + Glycerol 3-phosphate => Cytidine monophosphate + PGP(i-12:0/i-21:0); catalysed by CDP-diacylglycerol--glycerol-3-phosphate 3-phosphatidyltransferase, mitochondrial (PGS1); EC 2.7.8.5
6. Water + PGP(i-12:0/i-21:0) => Phosphate + PG(i-12:0/i-21:0); catalysed by Phosphatidylglycerophosphatase and protein-tyrosine phosphatase 1 (PTPMT1)
7. CDP-DG(i-21:0/i-22:0) + PG(i-12:0/i-21:0) => Cytidine monophosphate + CL(i-12:0/i-21:0/i-21:0/i-22:0); catalysed by Cardiolipin synthase (CRLS1)

## Linked pathways
Glycolysis via Dihydroxyacetone phosphate

## Proteins
Phosphatidate cytidylyltransferase 2 (CDS2, O95674); Cardiolipin synthase (CRLS1, Q9UJA2); CDP-diacylglycerol--glycerol-3-phosphate 3-phosphatidyltransferase, mitochondrial (PGS1, Q32NB8); Glycerol-3-phosphate acyltransferase 1, mitochondrial (GPAM, Q9HCL2); Glycerol-3-phosphate dehydrogenase [NAD(+)], cytoplasmic (GPD1, P21695); Phosphatidylglycerophosphatase and protein-tyrosine phosphatase 1 (PTPMT1, Q8WUK0); 1-acyl-sn-glycerol-3-phosphate acyltransferase epsilon (AGPAT5, Q9NUQ2)

## Metabolites
CDP-DG(i-12:0/i-21:0); CDP-DG(i-21:0/i-22:0); CL(i-12:0/i-21:0/i-21:0/i-22:0); Coenzyme A; Cytidine monophosphate; Cytidine triphosphate; Dihydroxyacetone phosphate; Glycerol 3-phosphate; Hydrogen Ion; Isododecanoyl-CoA; Isoheneicosanoyl-CoA; LPA(i-12:0/0:0); NAD; NADH; PA(i-12:0/i-21:0); PG(i-12:0/i-21:0); PGP(i-12:0/i-21:0); Phosphate; Pyrophosphate; Water

## References
PMID 16678169, PMID 21173190, PMID 22409430, PMID 18238778, PMID 16460752, PMID 24549054, PMID 7772607, PMID 14702039, PMID 17974005